The Consensus Genome-Scale Metabolic Model of Yeast (hongzhonglu/digital_cell_course): Fructose and mannose metabolism
Organism: Saccharomyces cerevisiae S288C
5 reactions and 5 genes.

1. mannose-1-phosphate guanylyltransferase, EC 2.7.7.13
   D-mannose 1-phosphate + GTP + H+ => diphosphate + GDP-alpha-D-mannose  (cytoplasm)
   Genes: PSA1 [YDL055C]

2. phosphomannomutase, EC 5.4.2.8
   D-mannose 1-phosphate <=> D-mannose 6-phosphate  (cytoplasm)
   Genes: SEC53 [YFL045C]

3. mannose-6-phosphate isomerase, EC 5.3.1.8
   D-mannose 6-phosphate <=> D-fructose 6-phosphate  (cytoplasm)
   Genes: PMI40 [YER003C]
   Note: alternative MetaNetX ID MNXR124423 (PR #220)

4. fructose-1-phosphate kinase
   ATP + D-fructose 1-phosphate => ADP + D-fructose 1,6-bisphosphate + H+  (cytoplasm)

5. D-glyceraldehyde kinase, EC 2.7.1.28
   ATP + D-glyceraldehyde => ADP + glyceraldehyde 3-phosphate + H+  (cytoplasm)
   Genes: DAK1 [YML070W] or DAK2 [YFL053W]
   Note: New rxns from databases curation (PR #304)

Genes: PSA1, PMI40, SEC53, DAK1, DAK2